matlab_r5 (LabFisUFV/lista-GEM): Longevity regulating pathway - multiple species
Organism: an organism or community that the file does not name
4 reactions and 6 genes.
The model file names no subsystems; reactions are grouped by the subsystem or pathway that their identifiers have in BiGG, VMH, KEGG or MetaCyc, so a group may be only a fragment of its pathway.

1. adenylate cyclase (r_0147), EC 4.6.1.1
   ATP -> 3',5'-cyclic AMP + diphosphate  (cytoplasm)
   Genes: ODQ69213.1
   Note: Included by getModelFromHomology

2. catalase (r_0255), EC 1.11.1.6
   2 hydrogen peroxide -> 2 H2O + oxygen  (cytoplasm)
   Genes: ODQ71374.1 or ODQ72377.1 or ODQ73170.1
   Note: Included by getModelFromHomology

3. catalase (r_0256), EC 1.11.1.6
   2 hydrogen peroxide -> 2 H2O + oxygen  (peroxisome)
   Genes: ODQ71374.1 or ODQ72377.1 or ODQ73170.1 or ODQ73170.1
   Note: Included by getModelFromHomology

4. NAD nucleosidase nuclear (r_0767), EC 3.5.1.-
   H2O + NAD -> ADP-ribose + H+ + nicotinamide  (nucleus)
   Genes: ODQ73011.1 or ODQ75075.1
   Note: Included by getModelFromHomology

Genes: ODQ69213.1, ODQ71374.1, ODQ72377.1, ODQ73170.1, ODQ73011.1, ODQ75075.1